One subsystem of SRR9222513.asm1 (Gibbons-Lab/2021_microbiome_course_data), a genome-scale metabolic model of an organism or community that the file does not name: 18 reactions and 10 genes.
The model file names no subsystems; reactions are grouped by the subsystem or pathway that their identifiers have in BiGG, VMH, KEGG or MetaCyc, so a group may be only a fragment of its pathway.

1. Ampicilin  transport out via proton antiport TtgABC system  cytoplasmexternal
   Ampicillin [cytosol] + H+ [periplasm] -> Ampicillin [extracellular space] + H+ [cytosol]
   Genes: (k141_126_29 and k141_126_30 and k141_126_31) or (k141_58_2 and k141_58_3 and k141_58_4)

2. Ampicilin  transport out via proton antiport TtgABC system  periplasmexternal
   Ampicillin [periplasm] + H+ [periplasm] -> Ampicillin [extracellular space] + H+ [cytosol]
   Genes: (k141_126_29 and k141_126_30 and k141_126_31) or (k141_58_2 and k141_58_3 and k141_58_4)

3. Chloramphenicol extrusion
   Chloramphenicol [cytosol] + H+ [periplasm] -> Chloramphenicol [extracellular space] + H+ [cytosol]
   Genes: (k141_126_29 and k141_126_30 and k141_126_31) or (k141_58_2 and k141_58_3 and k141_58_4)

4. Chloramphenicol extrusion via ABC system
   ATP [cytosol] + Chloramphenicol [cytosol] + H2O [cytosol] -> ADP [cytosol] + Chloramphenicol [extracellular space] + H+ [cytosol] + Phosphate [cytosol]
   Genes: k141_150_23

5. Formaldehyde extrusion pump
   Formaldehyde [cytosol] + H+ [periplasm] -> Formaldehyde [extracellular space] + H+ [cytosol]
   Genes: k141_58_2 and k141_72_6

6. Formaldehyde extrusion  pp
   Formaldehyde [cytosol] + H+ [periplasm] -> Formaldehyde [periplasm] + H+ [cytosol]
   Genes: k141_125_84

7. Indole transport out via proton antiport  cytosolexternal
   H+ [periplasm] + Indole [cytosol] -> H+ [cytosol] + Indole [extracellular space]
   Genes: (k141_126_29 and k141_126_30 and k141_126_31) or (k141_58_2 and k141_58_3 and k141_58_4)

8. Indole transport out via proton antiport  periplasmexternal
   H+ [periplasm] + Indole [periplasm] -> H+ [cytosol] + Indole [extracellular space]
   Genes: (k141_126_29 and k141_126_30 and k141_126_31) or (k141_58_2 and k141_58_3 and k141_58_4)

9. M xylene  transport out via proton antiport  cytosolexternal
   H+ [periplasm] + M-Xylene [cytosol] -> H+ [cytosol] + M-Xylene [extracellular space]
   Genes: (k141_126_29 and k141_126_30 and k141_126_31) or (k141_58_2 and k141_58_3 and k141_58_4)

10. M xylene transport out via proton antiport  periplasmexternal
   H+ [periplasm] + M-Xylene [periplasm] -> H+ [cytosol] + M-Xylene [extracellular space]
   Genes: (k141_126_29 and k141_126_30 and k141_126_31) or (k141_58_2 and k141_58_3 and k141_58_4)

11. Phenylethanol extrusiont via ABC system
   ATP [cytosol] + H2O [cytosol] + Phenylethyl alcohol [cytosol] -> ADP [cytosol] + H+ [cytosol] + Phenylethyl alcohol [extracellular space] + Phosphate [cytosol]
   Genes: k141_150_23

12. P xylene  transport out via proton antiport  cytosolexternal
   H+ [periplasm] + P-methyltoluene [cytosol] -> H+ [cytosol] + P-methyltoluene [extracellular space]
   Genes: (k141_126_29 and k141_126_30 and k141_126_31) or (k141_58_2 and k141_58_3 and k141_58_4)

13. P xylene transport out via proton antiport  periplasmexternal
   H+ [periplasm] + P-methyltoluene [periplasm] -> H+ [cytosol] + P-methyltoluene [extracellular space]
   Genes: (k141_126_29 and k141_126_30 and k141_126_31) or (k141_58_2 and k141_58_3 and k141_58_4)

14. Toluene  transport out via proton antiport  cytosolexternal
   H+ [periplasm] + Toluene [cytosol] -> H+ [cytosol] + Toluene [extracellular space]
   Genes: (k141_126_29 and k141_126_30 and k141_126_31) or (k141_58_2 and k141_58_3 and k141_58_4)

15. Toluene  transport out via proton antiport  cytosolperiplasm
   H+ [periplasm] + Toluene [cytosol] -> H+ [cytosol] + Toluene [periplasm]
   Genes: k141_126_54

16. Toluene transport out via proton antiport  periplasmexternal
   H+ [periplasm] + Toluene [periplasm] -> H+ [cytosol] + Toluene [extracellular space]
   Genes: (k141_126_29 and k141_126_30 and k141_126_31) or (k141_58_2 and k141_58_3 and k141_58_4)

17. Tetracycline transport via TtgABC  system
   H+ [periplasm] + Tetracycline [cytosol] -> H+ [cytosol] + Tetracycline [extracellular space]
   Genes: (k141_126_29 and k141_126_30 and k141_126_31) or (k141_58_2 and k141_58_3 and k141_58_4)

18. Tetracycline Efflux  MSF
   H+ [periplasm] + Tetracycline [cytosol] -> H+ [cytosol] + Tetracycline [periplasm]
   Genes: k141_126_54

Genes: k141_126_29, k141_126_30, k141_126_31, k141_58_2, k141_58_3, k141_58_4, k141_150_23, k141_72_6, k141_125_84, k141_126_54

Subsystem: Transport, solvent extrusion